One subsystem of 487.3172 (emmamglass/ProbioticsAndWomensHealth), a genome-scale metabolic model of Neisseria meningitidis: 3 reactions and 2 genes.
The model file names no subsystems; reactions are grouped by the subsystem or pathway that their identifiers have in BiGG, VMH, KEGG or MetaCyc, so a group may be only a fragment of its pathway.
Gene identifiers with a prefix, such as sphz:E3D81_05400, appear to be sequence matches in KEGG and can belong to other species.

reaction | equation | compartment | EC | gene rule | PMID
Acyl-Coa Oxidase | Myristoyl-CoA + O2 => H2O2 + (2E)-Tetradecenoyl-CoA | cytosol | 1.3.3.6 | sphz:E3D81_05400 | -
Acyl-Coa Oxidase | O2 + Palmitoyl-CoA => (2E)-Hexadecenoyl-CoA + H2O2 | cytosol | 1.3.3.6 | sphz:E3D81_05400 | -
Acyl-Coa Oxidase | Hexanoyl-CoA + O2 => (2E)-Hexenoyl-CoA + H2O2 | cytosol | 1.3.3.6 | sphz:E3D81_05400 or fnu:FN1424 | -

Genes: sphz:E3D81_05400, fnu:FN1424

Subsystem: fatty acid beta-oxidation II (peroxisome)